One subsystem of AGORA 1.03 Atopobium rimae ATCC 49626, a genome-scale metabolic model of Atopobium rimae ATCC 49626: 9 reactions and 12 genes.

1. 3-dehydroquinate synthase, EC 4.2.3.4
   2-Dehydro-3-deoxy-D-arabino-heptonate 7-phosphate => 3-Dehydroquinate + phosphate  (cytosol)
   Genes: g.2245.peg.685

2. 3-dehydroquinate dehydratase, irreversible, EC 4.2.1.10
   3-Dehydroquinate => 3-Dehydroshikimate + H2O  (cytosol)
   Genes: g.2245.peg.435

3. shikimate dehydrogenase, EC 1.1.1.25, 1.1.1.282
   3-Dehydroshikimate + H+ + NADPH <=> NADP+ + Shikimate  (cytosol)
   Genes: g.2245.peg.703

4. shikimate kinase, EC 2.7.1.71
   ATP + Shikimate => ADP + H+ + Shikimate 5-phosphate  (cytosol)
   Genes: 553184.4.peg.104 or 553184.4.peg.1393

5. 3-phosphoshikimate 1-carboxyvinyltransferase, EC 2.5.1.19
   Phosphoenolpyruvate + Shikimate 5-phosphate <=> 5-O-(1-Carboxyvinyl)-3-phosphoshikimate + phosphate  (cytosol)
   Genes: 553184.4.peg.107

6. chorismate synthase, EC 4.2.3.5
   5-O-(1-Carboxyvinyl)-3-phosphoshikimate => chorismate + phosphate  (cytosol)
   Genes: 553184.4.peg.106

7. L-arogenate:2-oxoglutarate aminotransferase
   L-Arogenate + Oxaloacetate <=> L-aspartate(1-) + Prephenate  (cytosol)
   Genes: 553184.4.peg.276 or 553184.4.peg.310 or 553184.4.peg.820

8. Phenylalanine Transaminase, EC 2.6.1.1, 2.6.1.5, 2.6.1.57
   2-Oxoglutarate + L-phenylalanine <=> L-glutamate(1-) + keto-phenylpyruvate  (cytosol)
   Genes: g.2245.peg.1186

9. L-Phenylalanine Carboxy-Lyase, EC 4.1.1.28, 4.1.1.53
   H+ + L-phenylalanine => CO2 + 2-phenylethanaminium  (cytosol)
   Genes: g.2245.peg.552

Subsystem: Phenylalanine metabolism